# Cardiolipin Biosynthesis CL(20:2(11Z,14Z)/22:5(4Z,7Z,10Z,13Z,16Z)/18:0/20:3(11Z,14Z,17Z)) (SMP0253581)

Organism: Homo sapiens
Category: Metabolite Pathway / Metabolic

## Summary
Cardiolipin (CL) is an important component of the inner mitochondrial membrane where it constitutes about 20% of the total lipid composition. It is essential for the optimal function of numerous enzymes that are involved in mitochondrial energy metabolism (Wikipedia). Cardiolipin biosynthesis occurs mainly in the mitochondria, but there also exists an alternative synthesis route for CDP-diacylglycerol that takes place in the endoplasmic reticulum. This second route may supplement this pathway. All membrane-localized enzymes are coloured dark green in the image. First, dihydroxyacetone phosphate (or glycerone phosphate) from glycolysis is used by the cytosolic enzyme glycerol-3-phosphate dehydrogenase [NAD(+)] to synthesize sn-glycerol 3-phosphate. Second, the mitochondrial outer membrane enzyme glycerol-3-phosphate acyltransferase esterifies an acyl-group to the sn-1 position of sn-glycerol 3-phosphate to form 1-acyl-sn-glycerol 3-phosphate (lysophosphatidic acid or LPA). Third, the enzyme 1-acyl-sn-glycerol-3-phosphate acyltransferase converts LPA into phosphatidic acid (PA or 1,2-diacyl-sn-glycerol 3-phosphate) by esterifying an acyl-group to the sn-2 position of the glycerol backbone. PA is then transferred to the inner mitochondrial membrane to continue cardiolipin synthesis. Fourth, magnesium-dependent phosphatidate cytidylyltransferase catalyzes the conversion of PA into CDP-diacylglycerol. Fifth, CDP-diacylglycerol--glycerol-3-phosphate 3-phosphatidyltransferase synthesizes phosphatidylglycerophosphate (PGP). Sixth, phosphatidylglycerophosphatase and protein-tyrosine phosphatase dephosphorylates PGP to form phosphatidylglycerol (PG). Last, cardiolipin synthase catalyzes the synthesis of cardiolipin by transferring a phosphatidyl group from a second CDP-diacylglycerol to PG. It requires a divalent metal cation cofactor.

## Reactions among these elements
1. Dihydroxyacetone phosphate + NADH => Glycerol 3-phosphate + NAD; enzyme: Glycerol-3-phosphate dehydrogenase [NAD(+)], cytoplasmic (GPD1)
2. Eicosadienoyl-CoA + Glycerol 3-phosphate => Coenzyme A + LysoPA(20:2(11Z,14Z)/0:0); enzyme: Glycerol-3-phosphate acyltransferase (GPAM)
3. LysoPA(20:2(11Z,14Z)/0:0) + Osbondoyl-CoA => Coenzyme A + PA(20:2(11Z,14Z)/22:5(4Z,7Z,10Z,13Z,16Z)); enzyme: 1-Acyl-sn-glycerol-3-phosphate acyltransferase epsilon

## Proteins
Glycerol-3-phosphate dehydrogenase [NAD(+)], cytoplasmic (GPD1, P21695); 1-Acyl-sn-glycerol-3-phosphate acyltransferase epsilon (AGPAT5, Q9NUQ2); Phosphatidate cytidylyltransferase 2 (CDS2, O95674); CDP-diacylglycerol--glycerol-3-phosphate 3-phosphatidyltransferase, mitochondrial (PGS1, Q32NB8); Phosphatidylglycerophosphatase and protein-tyrosine phosphatase 1 (PTPMT1, Q8WUK0); Cardiolipin synthase (CRLS1, Q9UJA2); Glycerol-3-phosphate acyltransferase

## Genes in the diagram
GPAM

## Metabolites
Coenzyme A; Cytidine monophosphate; Cytidine triphosphate; Dihydroxyacetone phosphate; Eicosadienoyl-CoA; Glycerol 3-phosphate; Hydrogen Ion; LysoPA(20:2(11Z,14Z)/0:0); NAD; NADH; Osbondoyl-CoA; PA(20:2(11Z,14Z)/22:5(4Z,7Z,10Z,13Z,16Z)); PG(16:0/16:0); Phosphate; Pyrophosphate; Water

## References
PMID 16678169, PMID 21173190, PMID 22409430, PMID 18238778, PMID 16460752, PMID 24549054, PMID 7772607, PMID 14702039, PMID 17974005